One subsystem of TBepi3256Balanced (celawson87/reverseEcology), a genome-scale metabolic model of an organism or community that the file does not name: 4 reactions and 1 gene.

1. rxn03838, EC 3.2.1.22
   H2O + Manninotriose -> Galactose + Melibiose  (cytoplasm)
   Genes: kb|g.236059.CDS.1228

2. alpha-D-Glucoside glucohydrolase, EC 3.2.1.20, 3.2.1.22
   H2O + Melibiose <-> D-Glucose + Galactose  (cytoplasm)
   Genes: kb|g.236059.CDS.1228

3. a-galactosidase (stachyose), EC 3.2.1.22
   H2O + Stachyose -> Melitose + Galactose  (cytoplasm)
   Genes: kb|g.236059.CDS.1228

4. Raffinose galactohydrolase, EC 3.2.1.22
   H2O + Melitose -> Sucrose + Galactose  (cytoplasm)
   Genes: kb|g.236059.CDS.1228

Subsystem: Fructooligosaccharides(FOS) and Raffinose Utilization|Melibiose Utilization|Galactosylceramide and Sulfatide metabolism